allOutput (diCenzo-GC/S_meliloti_pSymA_swapping): Histidine metabolism
Organism: an organism or community that the file does not name
16 reactions and 25 genes.
The model file names no subsystems; reactions are grouped by the subsystem or pathway that their identifiers have in BiGG, VMH, KEGG or MetaCyc, so a group may be only a fragment of its pathway.

1. Imidazole acetaldehyde:NAD+ oxidoreductase, EC 1.2.1.3
   H2O + NAD + Imidazole acetaldehyde -> 2 H+ + NADH + 4-Imidazoleacetate  (cytosol)
   Genes: sma0796 or sma0220

2. 4-imidazolone-5-propanoate amidohydrolase, EC 3.5.2.7
   H2O + 4-Imidazolone-5-propanoate -> N-Formimino-L-glutamate  (cytosol)
   Genes: smb21166

3. N-Formimino-L-glutamate iminohydrolase, EC 3.5.3.13
   H2O + N-Formimino-L-glutamate <-> N-Formyl-L-glutamate + NH3  (cytosol)
   Genes: smc00673

4. N-Formyl-L-glutamate amidohydrolase, EC 3.5.1.68
   H2O + N-Formyl-L-glutamate <-> Formate + L-Glutamate  (cytosol)
   Genes: smb21164

5. 5-Amino-2-oxopentanoate:2-oxoglutarate aminotransferase, EC 2.6.1.9
   2-Oxoglutarate + L-histidinol-phosphate <-> L-Glutamate + imidazole acetol-phosphate  (cytosol)
   Genes: smc03885 and (smc02393 or smc00710 or sma0387)

6. 4,5-Dihydro-4-oxo-5-imidazolepropanoate hydro-lyase, EC 4.2.1.49
   4-Imidazolone-5-propanoate <-> H2O + Urocanate  (cytosol)
   Genes: smb21163

7. 1-(5-Phospho-D-ribosyl)-ATP:pyrophosphate phosphoribosyl-transferase, EC 2.4.2.17
   ATP + PRPP -> PPi + Phosphoribosyl-ATP  (cytosol)
   Genes: smc00917 and smc00918

8. Phosphoribosyl-ATP pyrophosphohydrolase, EC 3.6.1.31
   H2O + Phosphoribosyl-ATP -> PPi + Phosphoribosyl-AMP  (cytosol)
   Genes: smc02568 and smc01004

9. 1-(5-phospho-D-ribosyl)-AMP 1,6-hydrolase, EC 3.5.4.19
   H2O + Phosphoribosyl-AMP <-> phosphoribosylformiminoaicar-phosphate  (cytosol)
   Genes: smc02568 and smc01004

10. N-(5'-Phospho-D-ribosylformimino)-5-amino-1-, EC 5.3.1.16
   phosphoribosylformiminoaicar-phosphate <-> phosphoribulosylformimino-AICAR-phosphate  (cytosol)
   Genes: smc02570

11. Imidazole-glycerol-3-phosphate synthase, EC 2.4.2.-, 4.1.3.-, 4.3.2.10
   L-Glutamine + phosphoribulosylformimino-AICAR-phosphate -> H+ + L-Glutamate + AICAR + D-erythro-imidazol-glycerol-phosphate  (cytosol)
   Genes: smc02569 and smc02572

12. D-erythro-1-(Imidazol-4-yl)glycerol 3-phosphate hydro-lyase, EC 4.2.1.19
   D-erythro-imidazol-glycerol-phosphate -> H2O + imidazole acetol-phosphate  (cytosol)
   Genes: smc02574

13. L-Histidinol-phosphate phosphohydrolase, EC 3.1.3.15
   H2O + L-histidinol-phosphate -> H+ + Phosphate + L-Histidinol  (cytosol)
   Genes: sma0483 or smc04042

14. L-Histidinol:NAD+ oxidoreductase, EC 1.1.1.23
   NAD + L-Histidinol <-> H+ + NADH + L-Histidinal  (cytosol)
   Genes: sma0398 or smc02307

15. L-Histidinal:NAD+ oxidoreductase, EC 1.1.1.23
   H2O + NAD + L-Histidinal -> 2 H+ + NADH + L-Histidine  (cytosol)
   Genes: sma0398 or smc02307

16. L-Histidine ammonia-lyase, EC 4.3.1.3
   L-Histidine -> NH3 + Urocanate  (cytosol)
   Genes: smb21165 or smc00669 or sma0306

Genes: sma0796, sma0220, smb21164, smc02568, smc01004, smc02570, smb21166, smc03885, smc02393, smc00710, sma0387, sma0398, smc02307, smc00673, smc02574, smb21163, smb21165, smc00669, sma0306, smc00917, smc00918, smc02569, smc02572, sma0483, smc04042